GCA_002222615.2 (dienerlab/2026_strain_course): inosine 5'-phosphate degradation
Organism: an organism or community that the file does not name
28 reactions and 4 genes.

reaction | equation | compartment | EC | gene rule | PMID
Adenosine 5'-monophosphate phosphohydrolase | H2O + AMP -> Phosphate + Adenosine | cytosol | 3.1.3.5 | CP022412_2_1333 | -
Adenosine:phosphate alpha-D-ribosyltransferase | Phosphate + Adenosine <-> Adenine + Ribose 1-phosphate | cytosol | 2.4.2.1 | CP022412_2_1617 or CP022412_2_3407 | -
Deoxyadenosine:orthophosphate ribosyltransferase | Phosphate + Deoxyadenosine <-> Adenine + deoxyribose-1-phosphate | cytosol | 2.4.2.1 | CP022412_2_1617 or CP022412_2_3407 | -
Deoxyguanosine:orthophosphate ribosyltransferase | Phosphate + Deoxyguanosine <-> Guanine + deoxyribose-1-phosphate | cytosol | 2.4.2.1 | CP022412_2_1617 or CP022412_2_3407 | -
guanosine:phosphate alpha-D-ribosyltransferase | Phosphate + Guanosine <-> Ribose 1-phosphate + Guanine | cytosol | 2.4.2.1 | CP022412_2_1617 or CP022412_2_3407 | -
inosine:phosphate alpha-D-ribosyltransferase | Phosphate + Inosine <-> Ribose 1-phosphate + HYXN | cytosol | 2.4.2.1 | CP022412_2_1617 or CP022412_2_3407 | -
Deoxyinosine:orthophosphate ribosyltransferase | Phosphate + Deoxyinosine <-> HYXN + deoxyribose-1-phosphate | cytosol | 2.4.2.1 | CP022412_2_1617 or CP022412_2_3407 | -
deoxyuridine:orthophosphate 2-deoxy-D-ribosyltransferase | Phosphate + Deoxyuridine <-> Uracil + deoxyribose-1-phosphate | cytosol | 2.4.2.1 | CP022412_2_1617 or CP022412_2_3407 | -
purine-nucleoside:phosphate ribosyltransferase | Phosphate + Nebularine <-> Ribose 1-phosphate + Purine | cytosol | 2.4.2.1 | CP022412_2_1617 or CP022412_2_3407 | -
Cytidine-5'-monophosphate phosphohydrolase | H2O + CMP -> Phosphate + Cytidine | cytosol | 3.1.3.5 | CP022412_2_1333 | -
Uridine 5'-monophosphate phosphohydrolase | H2O + UMP -> Phosphate + Uridine | cytosol | 3.1.3.5 | CP022412_2_1333 | -
Inosine 5'-monophosphate phosphohydrolase | H2O + IMP -> Phosphate + Inosine | cytosol | 3.1.3.5 | CP022412_2_1333 | -
IMP:NAD+ oxidoreductase | H2O + NAD + IMP <-> H+ + NADH + XMP | cytosol | 1.1.1.205 | CP022412_2_1173 | -
Xanthosine 5'-phosphate phosphohydrolase | H2O + XMP -> Phosphate + Xanthosine | cytosol | 3.1.3.5 | CP022412_2_1333 | -
Xanthosine:orthophosphate ribosyltransferase | Phosphate + Xanthosine -> Ribose 1-phosphate + XAN | cytosol | 2.4.2.1 | CP022412_2_1617 or CP022412_2_3407 | -
Guanosine 5'-monophosphate phosphohydrolase | H2O + GMP -> Phosphate + Guanosine | cytosol | 3.1.3.5 | CP022412_2_1333 | -
Thymidylate 5'-phosphohydrolase | H2O + dTMP -> Phosphate + Thymidine | cytosol | 3.1.3.5 | CP022412_2_1333 | -
2'-Deoxycytidine 5'-monophosphate phosphohydrolase | H2O + dCMP -> Phosphate + Deoxycytidine | cytosol | 3.1.3.5 | CP022412_2_1333 | -
2'-Deoxyguanosine 5'-monophosphate phosphohydrolase | H2O + dGMP -> Phosphate + Deoxyguanosine | cytosol | 3.1.3.5 | CP022412_2_1333 | -
2'-Deoxyadenosine 5'-monophosphate phosphohydrolase | H2O + dAMP -> Phosphate + Deoxyadenosine | cytosol | 3.1.3.5 | CP022412_2_1333 | -
2'-Deoxyuridine 5'-monophosphate phosphohydrolase | H2O + dUMP -> Phosphate + Deoxyuridine | cytosol | 3.1.3.5 | CP022412_2_1333 | -
Nicotinamide ribonucleotide phosphohydrolase | H2O + Nicotinamide ribonucleotide -> Phosphate + N-Ribosylnicotinamide | cytosol | 3.1.3.5 | CP022412_2_1333 | -
N-Ribosylnicotinamide:orthophosphate ribosyltransferase | Phosphate + N-Ribosylnicotinamide -> H+ + Ribose 1-phosphate + Nicotinamide | cytosol | 2.4.2.1 | CP022412_2_1617 or CP022412_2_3407 | -
Nicotinate D-ribonucleotide phosphohydrolase | H2O + Nicotinate ribonucleotide -> Phosphate + Nicotinate D-ribonucleoside | cytosol | 3.1.3.5 | CP022412_2_1333 | -
Nicotinate D-ribonucleoside:orthophosphate ribosyltransferase | Phosphate + Nicotinate D-ribonucleoside -> H+ + Ribose 1-phosphate + Niacin | cytosol | 2.4.2.1 | CP022412_2_1617 or CP022412_2_3407 | -
5'-ribonucleotide phosphohydrolase | H2O + 5'-Ribonucleotide -> H+ + Phosphate + Ribonucleoside | cytosol | 3.1.3.5 | CP022412_2_1333 | -
5'-nucleotidase (dIMP) | H2O + dIMP -> Phosphate + Deoxyinosine | cytosol | 3.1.3.5 | CP022412_2_1333 | -
6-thioinosine 5'-monophosphate:NAD+ oxidoreductase | H2O + NAD + 6-Thioinosine 5'-monophosphate <-> H+ + NADH + 6-Thioxanthine 5'-monophosphate | cytosol | 1.1.1.205 | CP022412_2_1173 | -

Genes: CP022412_2_1333, CP022412_2_1173, CP022412_2_1617, CP022412_2_3407